One subsystem of blankName (saracardoso/Metabolic_Models), a genome-scale metabolic model of Homo sapiens: 4034 reactions and 586 genes (part 4 of 21).

495. MAR05610
   alanine [extracellular] + leucine [cytosol] + Na+ [extracellular] -> alanine [cytosol] + leucine [extracellular] + Na+ [cytosol]
   Genes: SLC7A6 or SLC7A5
   Evidence: PMID 14770309, 14770310

496. MAR05723
   alanine [cytosol] + leucine [extracellular] + Na+ [extracellular] -> alanine [extracellular] + leucine [cytosol] + Na+ [cytosol]
   Genes: SLC7A6
   Evidence: PMID 14770309, 14770310

497. MAR05611
   alanine [extracellular] + Na+ [extracellular] + proline [cytosol] -> alanine [cytosol] + Na+ [cytosol] + proline [extracellular]
   Genes: SLC7A6 or SLC7A5
   Evidence: PMID 14770309, 14770310

498. MAR05738
   alanine [cytosol] + Na+ [extracellular] + proline [extracellular] -> alanine [extracellular] + Na+ [cytosol] + proline [cytosol]
   Genes: SLC7A6
   Evidence: PMID 14770309, 14770310

499. MAR05612
   alanine [extracellular] + asparagine [cytosol] + Na+ [extracellular] -> alanine [cytosol] + asparagine [extracellular] + Na+ [cytosol]
   Genes: SLC7A6 or SLC1A5
   Evidence: PMID 14770309, 14770310

500. MAR05753
   alanine [cytosol] + asparagine [extracellular] + Na+ [extracellular] -> alanine [extracellular] + asparagine [cytosol] + Na+ [cytosol]
   Genes: SLC7A6 or SLC1A5
   Evidence: PMID 14770309, 14770310

501. MAR05613
   alanine [extracellular] + Na+ [extracellular] + valine [cytosol] -> alanine [cytosol] + Na+ [cytosol] + valine [extracellular]
   Genes: SLC7A6 or SLC7A5
   Evidence: PMID 14770309, 14770310

502. MAR05768
   alanine [cytosol] + Na+ [extracellular] + valine [extracellular] -> alanine [extracellular] + Na+ [cytosol] + valine [cytosol]
   Genes: SLC7A6
   Evidence: PMID 14770309, 14770310

503. MAR05614
   alanine [extracellular] + Na+ [extracellular] + threonine [cytosol] -> alanine [cytosol] + Na+ [cytosol] + threonine [extracellular]
   Genes: SLC7A6 or SLC1A5 or SLC1A4
   Evidence: PMID 14770309, 14770310

504. MAR05783
   alanine [cytosol] + Na+ [extracellular] + threonine [extracellular] -> alanine [extracellular] + Na+ [cytosol] + threonine [cytosol]
   Genes: SLC7A6 or SLC1A5 or SLC1A4
   Evidence: PMID 14770309, 14770310

505. MAR05615
   alanine [extracellular] + homoserine [cytosol] + Na+ [extracellular] -> alanine [cytosol] + homoserine [extracellular] + Na+ [cytosol]
   Genes: SLC7A6 or SLC7A5
   Evidence: PMID 14770309, 14770310

506. MAR05798
   alanine [cytosol] + homoserine [extracellular] + Na+ [extracellular] -> alanine [extracellular] + homoserine [cytosol] + Na+ [cytosol]
   Genes: SLC7A6
   Evidence: PMID 14770309, 14770310

507. MAR05616
   alanine [extracellular] + isoleucine [cytosol] + Na+ [extracellular] -> alanine [cytosol] + isoleucine [extracellular] + Na+ [cytosol]
   Genes: SLC7A6 or SLC7A5
   Evidence: PMID 14770309, 14770310

508. MAR05813
   alanine [cytosol] + isoleucine [extracellular] + Na+ [extracellular] -> alanine [extracellular] + isoleucine [cytosol] + Na+ [cytosol]
   Genes: SLC7A6
   Evidence: PMID 14770309, 14770310

509. MAR05832
   alanine [extracellular] + lysine [cytosol] + Na+ [extracellular] -> alanine [cytosol] + lysine [extracellular] + Na+ [cytosol]
   Genes: SLC7A6
   Evidence: PMID 14770309, 14770310

510. MAR05908
   alanine [cytosol] + lysine [extracellular] -> alanine [extracellular] + lysine [cytosol]
   Genes: SLC7A9 and SLC7A6 and SLC3A1
   Evidence: PMID 14770309, 14770310

511. MAR05833
   alanine [extracellular] + arginine [cytosol] + Na+ [extracellular] -> alanine [cytosol] + arginine [extracellular] + Na+ [cytosol]
   Genes: SLC7A6
   Evidence: PMID 14770309, 14770310

512. MAR05924
   alanine [cytosol] + arginine [extracellular] -> alanine [extracellular] + arginine [cytosol]
   Genes: SLC7A9 and SLC7A6 and SLC3A1
   Evidence: PMID 14770309, 14770310

513. MAR05834
   alanine [extracellular] + Na+ [extracellular] + ornithine [cytosol] -> alanine [cytosol] + Na+ [cytosol] + ornithine [extracellular]
   Genes: SLC7A6
   Evidence: PMID 14770309, 14770310

514. MAR05940
   alanine [cytosol] + ornithine [extracellular] -> alanine [extracellular] + ornithine [cytosol]
   Genes: SLC7A9 and SLC7A6 and SLC3A1
   Evidence: PMID 14770309, 14770310

515. MAR05835
   alanine [extracellular] + histidine [cytosol] + Na+ [extracellular] -> alanine [cytosol] + histidine [extracellular] + Na+ [cytosol]
   Genes: SLC7A6
   Evidence: PMID 14770309, 14770310

516. MAR05956
   alanine [cytosol] + histidine [extracellular] -> alanine [extracellular] + histidine [cytosol]
   Genes: SLC7A9 and SLC7A6 and SLC3A1
   Evidence: PMID 14770309, 14770310

517. MAR05836
   alanine [extracellular] + citrulline [cytosol] + Na+ [extracellular] -> alanine [cytosol] + citrulline [extracellular] + Na+ [cytosol]
   Genes: SLC7A6
   Evidence: PMID 14770309, 14770310

518. MAR05972
   alanine [cytosol] + citrulline [extracellular] -> alanine [extracellular] + citrulline [cytosol]
   Genes: SLC7A9 and SLC7A6 and SLC3A1
   Evidence: PMID 14770309, 14770310

519. MAR06372
   alanine [extracellular] + H+ [extracellular] -> alanine [cytosol] + H+ [cytosol]
   Genes: SLC36A1 or SLC36A4 or SLC36A3 or SLC36A2
   Evidence: PMID 12748860 Closed in the default model.

520. MAR05113
   alanine [cytosol] -> alanine [mitochondria]
   Genes: SFXN1
   Evidence: PMID 30442778

521. MAR04790
   alanine [cytosol] -> alanine [peroxisome] Closed in the default model.

522. L-Alanine Reversible Transport via Proton Symport, Lysosomal
   alanine [lysosome] + H+ [lysosome] <-> alanine [cytosol] + H+ [cytosol]
   Genes: SLC36A1
   Evidence: PMID 11390972, 11959859

523. Transport of L-Cystine in Exchange of L-Alanine by B0, +At Transporter
   alanine [cytosol] + cystine [extracellular] -> alanine [extracellular] + cystine [cytosol]
   Genes: SLC7A9 and SLC3A1
   Evidence: PMID 10958334, 19184091, 18195088, 11546643 Closed in the default model.

524. MAR09605
   alanine [extracellular] + H+ [cytosol] + Na+ [extracellular] -> alanine [cytosol] + H+ [extracellular] + Na+ [cytosol]
   Genes: SLC38A5 Closed in the default model.

525. Transport of Alanine by Y+Lat1 Or Y+Lat2 with Symporter of H
   alanine [extracellular] + arginine [cytosol] + H+ [extracellular] -> alanine [cytosol] + arginine [extracellular] + H+ [cytosol]
   Genes: (SLC7A6 and SLC3A2) or (SLC7A7 and SLC3A2)
   Evidence: PMID 11546643, 18195088

526. MAR05068
   arginine [extracellular] -> arginine [cytosol]
   Genes: SLC7A2 or SLC38A4 or SLC7A1 or SLC7A3
   Evidence: PMID 17466261, 7718542, 10049700, 10072483, 10391915, 10574970, 11004451, 11311135, 11389679, 11557028, 11564694, 11742812, 11827462, 12117417, 12824232, 14574404, 14770310, 7690540, 9751058, 9759917, 12883891, 16288981, 1904693, 4424190, 6432599, 9868191, 15465786, 16082501 Closed in the default model.

527. MAR05578
   arginine [cytosol] + lysine [extracellular] <-> arginine [extracellular] + lysine [cytosol]
   Genes: SLC7A6 or SLC7A5 or SLC3A2
   Evidence: PMID 14770309, 14770310

528. MAR05582
   arginine [cytosol] + ornithine [extracellular] <-> arginine [extracellular] + ornithine [cytosol]
   Genes: SLC7A6 or SLC7A5
   Evidence: PMID 14770309, 14770310

529. MAR05583
   arginine [cytosol] + histidine [extracellular] <-> arginine [extracellular] + histidine [cytosol]
   Genes: SLC7A6 or SLC7A5
   Evidence: PMID 14770309, 14770310

530. MAR05584
   arginine [cytosol] + citrulline [extracellular] <-> arginine [extracellular] + citrulline [cytosol]
   Genes: SLC7A6 or SLC7A5
   Evidence: PMID 14770309, 14770310

531. MAR05923
   arginine [extracellular] + glycine [cytosol] -> arginine [cytosol] + glycine [extracellular]
   Genes: SLC7A9 and SLC7A6 and SLC3A1
   Evidence: PMID 14770309, 14770310

532. MAR05828
   arginine [cytosol] + glycine [extracellular] + Na+ [extracellular] -> arginine [extracellular] + glycine [cytosol] + Na+ [cytosol]
   Genes: SLC7A6
   Evidence: PMID 14770309, 14770310

533. MAR05925
   arginine [extracellular] + glutamine [cytosol] -> arginine [cytosol] + glutamine [extracellular]
   Genes: SLC7A9 and SLC7A6 and SLC3A1
   Evidence: PMID 14770309, 14770310

534. MAR05838
   arginine [cytosol] + glutamine [extracellular] + Na+ [extracellular] -> arginine [extracellular] + glutamine [cytosol] + Na+ [cytosol]
   Genes: SLC7A6
   Evidence: PMID 14770309, 14770310

535. MAR05926
   arginine [extracellular] + serine [cytosol] -> arginine [cytosol] + serine [extracellular]
   Genes: SLC7A9 and SLC7A6 and SLC3A1
   Evidence: PMID 14770309, 14770310

536. MAR05843
   arginine [cytosol] + Na+ [extracellular] + serine [extracellular] -> arginine [extracellular] + Na+ [cytosol] + serine [cytosol]
   Genes: SLC7A6
   Evidence: PMID 14770309, 14770310

537. MAR05927
   arginine [extracellular] + methionine [cytosol] -> arginine [cytosol] + methionine [extracellular]
   Genes: SLC7A9 and SLC7A6 and SLC3A1
   Evidence: PMID 14770309, 14770310

538. MAR05848
   arginine [cytosol] + methionine [extracellular] + Na+ [extracellular] -> arginine [extracellular] + methionine [cytosol] + Na+ [cytosol]
   Genes: SLC7A6
   Evidence: PMID 14770309, 14770310

539. MAR05928
   arginine [extracellular] + tryptophan [cytosol] -> arginine [cytosol] + tryptophan [extracellular]
   Genes: SLC7A9 and SLC7A6 and SLC3A1
   Evidence: PMID 14770309, 14770310

540. MAR05853
   arginine [cytosol] + Na+ [extracellular] + tryptophan [extracellular] -> arginine [extracellular] + Na+ [cytosol] + tryptophan [cytosol]
   Genes: SLC7A6
   Evidence: PMID 14770309, 14770310

541. MAR05929
   arginine [extracellular] + phenylalanine [cytosol] -> arginine [cytosol] + phenylalanine [extracellular]
   Genes: SLC7A9 and SLC7A6 and SLC3A1
   Evidence: PMID 14770309, 14770310

542. MAR05858
   arginine [cytosol] + Na+ [extracellular] + phenylalanine [extracellular] -> arginine [extracellular] + Na+ [cytosol] + phenylalanine [cytosol]
   Genes: SLC7A6
   Evidence: PMID 14770309, 14770310

543. MAR05930
   arginine [extracellular] + tyrosine [cytosol] -> arginine [cytosol] + tyrosine [extracellular]
   Genes: SLC7A9 and SLC7A6 and SLC3A1
   Evidence: PMID 14770309, 14770310

544. MAR05863
   arginine [cytosol] + Na+ [extracellular] + tyrosine [extracellular] -> arginine [extracellular] + Na+ [cytosol] + tyrosine [cytosol]
   Genes: SLC7A6
   Evidence: PMID 14770309, 14770310

545. MAR05931
   arginine [extracellular] + cysteine [cytosol] -> arginine [cytosol] + cysteine [extracellular]
   Genes: SLC7A9 and SLC7A6 and SLC3A1
   Evidence: PMID 14770309, 14770310

546. MAR05868
   arginine [cytosol] + cysteine [extracellular] + Na+ [extracellular] -> arginine [extracellular] + cysteine [cytosol] + Na+ [cytosol]
   Genes: SLC7A6
   Evidence: PMID 14770309, 14770310

547. MAR05932
   arginine [extracellular] + leucine [cytosol] -> arginine [cytosol] + leucine [extracellular]
   Genes: SLC7A9 and SLC7A6 and SLC3A1
   Evidence: PMID 14770309, 14770310

548. MAR05873
   arginine [cytosol] + leucine [extracellular] + Na+ [extracellular] -> arginine [extracellular] + leucine [cytosol] + Na+ [cytosol]
   Genes: SLC7A6 or SLC7A7 or SLC3A2
   Evidence: PMID 14770309, 14770310 Closed in the default model.

549. MAR05933
   arginine [extracellular] + proline [cytosol] -> arginine [cytosol] + proline [extracellular]
   Genes: SLC7A9 and SLC7A6 and SLC3A1
   Evidence: PMID 14770309, 14770310

550. MAR05878
   arginine [cytosol] + Na+ [extracellular] + proline [extracellular] -> arginine [extracellular] + Na+ [cytosol] + proline [cytosol]
   Genes: SLC7A6
   Evidence: PMID 14770309, 14770310

551. MAR05934
   arginine [extracellular] + asparagine [cytosol] -> arginine [cytosol] + asparagine [extracellular]
   Genes: SLC7A9 and SLC7A6 and SLC3A1
   Evidence: PMID 14770309, 14770310

552. MAR05883
   arginine [cytosol] + asparagine [extracellular] + Na+ [extracellular] -> arginine [extracellular] + asparagine [cytosol] + Na+ [cytosol]
   Genes: SLC7A6
   Evidence: PMID 14770309, 14770310

553. MAR05935
   arginine [extracellular] + valine [cytosol] -> arginine [cytosol] + valine [extracellular]
   Genes: SLC7A9 and SLC7A6 and SLC3A1
   Evidence: PMID 14770309, 14770310

554. MAR05888
   arginine [cytosol] + Na+ [extracellular] + valine [extracellular] -> arginine [extracellular] + Na+ [cytosol] + valine [cytosol]
   Genes: SLC7A6
   Evidence: PMID 14770309, 14770310

555. MAR05936
   arginine [extracellular] + threonine [cytosol] -> arginine [cytosol] + threonine [extracellular]
   Genes: SLC7A9 and SLC7A6 and SLC3A1
   Evidence: PMID 14770309, 14770310

556. MAR05893
   arginine [cytosol] + Na+ [extracellular] + threonine [extracellular] -> arginine [extracellular] + Na+ [cytosol] + threonine [cytosol]
   Genes: SLC7A6
   Evidence: PMID 14770309, 14770310

557. MAR05937
   arginine [extracellular] + homoserine [cytosol] -> arginine [cytosol] + homoserine [extracellular]
   Genes: SLC7A9 and SLC7A6 and SLC3A1
   Evidence: PMID 14770309, 14770310

558. MAR05898
   arginine [cytosol] + homoserine [extracellular] + Na+ [extracellular] -> arginine [extracellular] + homoserine [cytosol] + Na+ [cytosol]
   Genes: SLC7A6
   Evidence: PMID 14770309, 14770310

559. MAR05938
   arginine [extracellular] + isoleucine [cytosol] -> arginine [cytosol] + isoleucine [extracellular]
   Genes: SLC7A9 and SLC7A6 and SLC3A1
   Evidence: PMID 14770309, 14770310

560. MAR05903
   arginine [cytosol] + isoleucine [extracellular] + Na+ [extracellular] -> arginine [extracellular] + isoleucine [cytosol] + Na+ [cytosol]
   Genes: SLC7A6
   Evidence: PMID 14770309, 14770310

561. MAR08629
   arginine [extracellular] + Na+ [extracellular] -> arginine [cytosol] + Na+ [cytosol]
   Genes: SLC6A14 Closed in the default model.

562. MAR06299
   arginine [cytosol] + lysine [mitochondria] + H+ [inner mitochondria] -> arginine [mitochondria] + H+ [mitochondria] + lysine [cytosol]
   Genes: SLC25A2
   Evidence: PMID 14598172 Closed in the default model.

563. MAR06300
   arginine [mitochondria] + lysine [cytosol] + H+ [inner mitochondria] -> arginine [cytosol] + H+ [mitochondria] + lysine [mitochondria]
   Genes: SLC25A2
   Evidence: PMID 14598172 Closed in the default model.

564. MAR06308
   arginine [cytosol] + ornithine [mitochondria] + H+ [inner mitochondria] -> arginine [mitochondria] + H+ [mitochondria] + ornithine [cytosol]
   Genes: SLC25A15 or SLC25A2
   Evidence: PMID 14598172

565. MAR06307
   arginine [mitochondria] + ornithine [cytosol] + H+ [inner mitochondria] -> arginine [cytosol] + H+ [mitochondria] + ornithine [mitochondria]
   Genes: SLC25A15 or SLC25A2
   Evidence: PMID 14598172 Closed in the default model.

566. MAR06310
   arginine [cytosol] + histidine [mitochondria] + H+ [inner mitochondria] -> arginine [mitochondria] + H+ [mitochondria] + histidine [cytosol]
   Genes: SLC25A2
   Evidence: PMID 14598172 Closed in the default model.

567. MAR06309
   arginine [mitochondria] + H+ [cytosol] + histidine [cytosol] -> arginine [cytosol] + H+ [mitochondria] + histidine [mitochondria]
   Genes: SLC25A2
   Evidence: PMID 14598172 Closed in the default model.

568. MAR06312
   arginine [cytosol] + citrulline [mitochondria] + H+ [inner mitochondria] -> arginine [mitochondria] + citrulline [cytosol] + H+ [mitochondria]
   Genes: SLC25A2
   Evidence: PMID 14598172 Closed in the default model.

569. MAR06311
   arginine [mitochondria] + citrulline [cytosol] + H+ [cytosol] -> arginine [cytosol] + citrulline [mitochondria] + H+ [mitochondria]
   Genes: SLC25A2
   Evidence: PMID 14598172 Closed in the default model.

570. MAR06323
   arginine [cytosol] + H+ [inner mitochondria] -> arginine [mitochondria] + H+ [mitochondria]
   Genes: SLC25A15 or SLC25A2
   Evidence: PMID 14598172, 18406340 Closed in the default model.

571. MAR06324
   arginine [mitochondria] + H+ [cytosol] -> arginine [cytosol] + H+ [mitochondria]
   Genes: SLC25A15 or SLC25A2
   Evidence: PMID 14598172, 8132483 Closed in the default model.

572. Arginine Mitochondrial Transport via Ornithine Carrier, EC 4.3.2.1
   arginine [cytosol] + H+ [mitochondria] -> arginine [mitochondria] + H+ [cytosol]
   Genes: SLC25A15 or SLC25A2
   Evidence: PMID 14598172 Closed in the default model.

573. Transport of Glutamine by Y+Lat1 Or Y+Lat2 with Symporter of H
   arginine [cytosol] + glutamine [extracellular] + H+ [extracellular] -> arginine [extracellular] + glutamine [cytosol] + H+ [cytosol]
   Genes: (SLC7A6 and SLC3A2) or (SLC7A7 and SLC3A2)
   Evidence: PMID 11546643, 18195088

574. MAR09592
   arginine [extracellular] + chloride [extracellular] + 2 Na+ [extracellular] -> arginine [cytosol] + chloride [cytosol] + 2 Na+ [cytosol]
   Genes: SLC6A9 or SLC6A14 Closed in the default model.

575. Transport of L-Histidine by Y+Lat1 Or Y+Lat2 Transporters
   arginine [cytosol] + histidine [extracellular] + Na+ [extracellular] -> arginine [extracellular] + histidine [cytosol] + Na+ [cytosol]
   Genes: (SLC7A6 and SLC3A2) or (SLC7A7 and SLC3A2)
   Evidence: PMID 11546643, 18195088

576. Arginine Transport by B0At3
   arginine [extracellular] + chloride [extracellular] + Na+ [extracellular] -> arginine [cytosol] + chloride [cytosol] + Na+ [cytosol]
   Genes: CLTRN and SLC6A18 Closed in the default model.

577. Transport of Histidine by Y+Lat1 Or Y+Lat2 with Symporter of H
   arginine [cytosol] + H+ [extracellular] + histidine [extracellular] -> arginine [extracellular] + H+ [cytosol] + histidine [cytosol]
   Genes: (SLC7A6 and SLC3A2) or (SLC7A7 and SLC3A2)
   Evidence: PMID 11546643, 18195088

578. Putrescine Export via Putrescine/Arginine Exchanger, EC 3.6.3.44
   arginine [extracellular] + putrescine [cytosol] -> arginine [cytosol] + putrescine [extracellular]
   Genes: SLC7A7 and SLC3A2

579. Transport of Leucine by Y+Lat1 Or Y+Lat2 with Symporter of H
   arginine [cytosol] + H+ [extracellular] + leucine [extracellular] -> arginine [extracellular] + H+ [cytosol] + leucine [cytosol]
   Genes: (SLC7A6 and SLC3A2) or (SLC7A7 and SLC3A2)
   Evidence: PMID 11546643, 18195088

580. Transport by Y+Lat-2 into Extracellular Space
   arginine [extracellular] + N1-acetylspermidine [cytosol] -> arginine [cytosol] + N1-acetylspermidine [extracellular]
   Genes: SLC7A6 and SLC3A2
   Evidence: PMID 18660501

581. Transport of Methionine by Y+Lat1 Or Y+Lat2 with Symporter of H
   arginine [cytosol] + H+ [extracellular] + methionine [extracellular] -> arginine [extracellular] + H+ [cytosol] + methionine [cytosol]
   Genes: (SLC7A6 and SLC3A2) or (SLC7A7 and SLC3A2)
   Evidence: PMID 11546643, 18195088

582. MAR05073
   methionine [cytosol] -> methionine [extracellular]
   Genes: (SLC7A8 and SLC3A2) or SLC7A2 or SLC7A5 or SLC36A1 or SLC7A1 or SLC43A1 or SLC7A7 or SLC7A3 or SLC43A2
   Evidence: PMID 12930836, 16288981, 911815, 10049700, 10574970, 11389679, 11557028, 11564694, 12824232, 14574404 Closed in the default model.

583. MAR05324
   methionine [extracellular] + Na+ [extracellular] -> methionine [cytosol] + Na+ [cytosol]
   Genes: SLC6A15 or SLC38A1 or SLC38A2 or SLC38A4 or SLC6A19 or SLC22A5 or SLC6A14
   Evidence: PMID 12845534 Closed in the default model.

584. MAR05461
   glycine [cytosol] + methionine [extracellular] <-> glycine [extracellular] + methionine [cytosol]
   Genes: SLC7A5
   Evidence: PMID 14770309, 14770310

585. MAR05076
   glycine [extracellular] -> glycine [cytosol]
   Genes: (SLC7A8 and SLC3A2) or SLC7A2 or SLC7A5 or SLC36A1 or SLC7A10 or SLC7A1 or SLC43A1 or SLC7A7 or SLC6A18 or SLC7A3 or SLC43A2
   Evidence: PMID 12930836, 16288981, 911815, 10049700, 10574970, 11389679, 11557028, 11564694, 12824232, 14574404 Closed in the default model.

586. MAR05459
   glutamine [cytosol] + glycine [extracellular] <-> glutamine [extracellular] + glycine [cytosol]
   Genes: SLC7A5
   Evidence: PMID 14770309, 14770310

587. MAR05308
   glutamine [extracellular] + Na+ [extracellular] -> glutamine [cytosol] + Na+ [cytosol]
   Genes: SLC6A15 or SLC1A5 or SLC38A1 or SLC38A2 or SLC38A4 or SLC6A19 or SLC6A14
   Evidence: PMID 12845534, 10823827, 11452978, 15632147 Closed in the default model.

588. MAR05078
   glutamine [cytosol] -> glutamine [extracellular]
   Genes: (SLC7A8 and SLC3A2) or SLC7A2 or SLC7A5 or SLC36A1 or SLC7A1 or SLC43A1 or SLC7A7 or SLC7A3 or SLC43A2
   Evidence: PMID 12930836, 16288981, 911815, 10049700, 10574970, 11389679, 11557028, 11564694, 12824232, 14574404 Closed in the default model.

589. MAR05310
   glutamine [extracellular] + H+ [cytosol] + 2 Na+ [extracellular] -> glutamine [cytosol] + H+ [extracellular] + 2 Na+ [cytosol]
   Genes: SLC38A5 or SLC38A3 Closed in the default model.

590. MAR05487
   glutamine [cytosol] + serine [extracellular] <-> glutamine [extracellular] + serine [cytosol]
   Genes: SLC7A5 or SLC7A10 or SLC3A2
   Evidence: PMID 14770309, 14770310

591. MAR05488
   glutamine [cytosol] + methionine [extracellular] <-> glutamine [extracellular] + methionine [cytosol]
   Genes: SLC7A5
   Evidence: PMID 14770309, 14770310

592. MAR05489
   glutamine [cytosol] + tryptophan [extracellular] <-> glutamine [extracellular] + tryptophan [cytosol]
   Genes: SLC7A5
   Evidence: PMID 14770309, 14770310

593. MAR05490
   glutamine [cytosol] + phenylalanine [extracellular] <-> glutamine [extracellular] + phenylalanine [cytosol]
   Genes: SLC7A5
   Evidence: PMID 14770309, 14770310

594. MAR05491
   glutamine [cytosol] + tyrosine [extracellular] <-> glutamine [extracellular] + tyrosine [cytosol]
   Genes: SLC7A5
   Evidence: PMID 14770309, 14770310

595. MAR05492
   cysteine [cytosol] + glutamine [extracellular] <-> cysteine [extracellular] + glutamine [cytosol]
   Genes: (SLC7A10 and SLC3A2) or (SLC7A5 and SLC3A2)
   Evidence: PMID 14770309, 14770310

596. MAR05084
   cysteine [extracellular] -> cysteine [cytosol]
   Genes: (SLC7A8 and SLC3A2) or SLC7A2 or SLC7A5 or SLC36A1 or SLC7A10 or SLC7A1 or SLC43A1 or SLC7A7 or SLC7A3 or SLC43A2
   Evidence: PMID 12930836, 16288981, 911815, 10049700, 10574970, 11389679, 11557028, 11564694, 12824232, 14574404 Closed in the default model.

597. MAR05465
   cysteine [cytosol] + glycine [extracellular] <-> cysteine [extracellular] + glycine [cytosol]
   Genes: (SLC7A8 and SLC3A2) or SLC7A5
   Evidence: PMID 14770309, 14770310

598. MAR05504
   cysteine [cytosol] + serine [extracellular] <-> cysteine [extracellular] + serine [cytosol]
   Genes: SLC7A5
   Evidence: PMID 14770309, 14770310

599. MAR05515
   cysteine [cytosol] + methionine [extracellular] <-> cysteine [extracellular] + methionine [cytosol]
   Genes: SLC7A5
   Evidence: PMID 14770309, 14770310

600. MAR05525
   cysteine [cytosol] + tryptophan [extracellular] <-> cysteine [extracellular] + tryptophan [cytosol]
   Genes: SLC7A5
   Evidence: PMID 14770309, 14770310

601. MAR05542
   cysteine [cytosol] + tyrosine [extracellular] <-> cysteine [extracellular] + tyrosine [cytosol]
   Genes: SLC7A5
   Evidence: PMID 14770309, 14770310

602. MAR05550
   cysteine [extracellular] + leucine [cytosol] -> cysteine [cytosol] + leucine [extracellular]
   Genes: SLC7A9 and SLC3A1
   Evidence: PMID 14770309, 14770310 Closed in the default model.

603. MAR05534
   cysteine [cytosol] + phenylalanine [extracellular] -> cysteine [extracellular] + phenylalanine [cytosol]
   Genes: SLC7A5 or ABCA1
   Evidence: PMID 14770309, 14770310 Closed in the default model.

604. MAR05551
   cysteine [cytosol] + proline [extracellular] <-> cysteine [extracellular] + proline [cytosol]
   Genes: SLC7A5
   Evidence: PMID 14770309, 14770310

605. MAR05552
   asparagine [cytosol] + cysteine [extracellular] <-> asparagine [extracellular] + cysteine [cytosol]
   Genes: SLC7A5
   Evidence: PMID 14770309, 14770310

606. MAR05088
   asparagine [extracellular] -> asparagine [cytosol]
   Genes: (SLC7A8 and SLC3A2) or SLC7A2 or SLC7A5 or SLC36A1 or SLC7A1 or SLC43A1 or SLC7A7 or SLC7A3 or SLC43A2
   Evidence: PMID 12930836, 16288981, 911815, 10049700, 10574970, 11389679, 11557028, 11564694, 12824232, 14574404 Closed in the default model.

607. MAR05468
   asparagine [cytosol] + glycine [extracellular] <-> asparagine [extracellular] + glycine [cytosol]
   Genes: SLC7A5
   Evidence: PMID 14770309, 14770310

608. MAR05311
   asparagine [extracellular] + Na+ [extracellular] -> asparagine [cytosol] + Na+ [cytosol]
   Genes: SLC6A15 or SLC38A1 or SLC38A2 or SLC38A4 or SLC6A14
   Evidence: PMID 12845534, 10823827, 11452978, 15632147 Closed in the default model.

609. MAR05495
   asparagine [cytosol] + glutamine [extracellular] <-> asparagine [extracellular] + glutamine [cytosol]
   Genes: SLC7A5
   Evidence: PMID 14770309, 14770310

610. MAR05313
   asparagine [extracellular] + H+ [cytosol] + 2 Na+ [extracellular] -> asparagine [cytosol] + H+ [extracellular] + 2 Na+ [cytosol]
   Genes: SLC38A5 or SLC38A3 Closed in the default model.

611. MAR05507
   asparagine [cytosol] + serine [extracellular] <-> asparagine [extracellular] + serine [cytosol]
   Genes: SLC7A5
   Evidence: PMID 14770309, 14770310

612. MAR05518
   asparagine [cytosol] + methionine [extracellular] <-> asparagine [extracellular] + methionine [cytosol]
   Genes: SLC7A5
   Evidence: PMID 14770309, 14770310

613. MAR05545
   asparagine [cytosol] + tyrosine [extracellular] <-> asparagine [extracellular] + tyrosine [cytosol]
   Genes: SLC7A5
   Evidence: PMID 14770309, 14770310

614. MAR05558
   asparagine [cytosol] + leucine [extracellular] <-> asparagine [extracellular] + leucine [cytosol]
   Genes: SLC7A5
   Evidence: PMID 14770309, 14770310

615. MAR05563
   asparagine [cytosol] + proline [extracellular] <-> asparagine [extracellular] + proline [cytosol]
   Genes: SLC7A5
   Evidence: PMID 14770309, 14770310

616. MAR05568
   asparagine [cytosol] + valine [extracellular] <-> asparagine [extracellular] + valine [cytosol]
   Genes: SLC7A5
   Evidence: PMID 14770309, 14770310

617. MAR05569
   asparagine [cytosol] + threonine [extracellular] <-> asparagine [extracellular] + threonine [cytosol]
   Genes: SLC7A5
   Evidence: PMID 14770309, 14770310

618. MAR05570
   asparagine [cytosol] + homoserine [extracellular] <-> asparagine [extracellular] + homoserine [cytosol]
   Genes: SLC7A5
   Evidence: PMID 14770309, 14770310

619. MAR05571
   asparagine [cytosol] + isoleucine [extracellular] <-> asparagine [extracellular] + isoleucine [cytosol]
   Genes: SLC7A5
   Evidence: PMID 14770309, 14770310

620. MAR05752
   asparagine [extracellular] + glycine [cytosol] + Na+ [extracellular] -> asparagine [cytosol] + glycine [extracellular] + Na+ [cytosol]
   Genes: SLC7A6
   Evidence: PMID 14770309, 14770310

621. MAR05528
   asparagine [cytosol] + tryptophan [extracellular] -> asparagine [extracellular] + tryptophan [cytosol]
   Genes: SLC7A5 or ABCA1
   Evidence: PMID 14770309, 14770310 Closed in the default model.

622. MAR05754
   asparagine [extracellular] + glutamine [cytosol] + Na+ [extracellular] -> asparagine [cytosol] + glutamine [extracellular] + Na+ [cytosol]
   Genes: SLC7A6 or SLC1A5
   Evidence: PMID 14770309, 14770310

623. MAR05537
   asparagine [cytosol] + phenylalanine [extracellular] -> asparagine [extracellular] + phenylalanine [cytosol]
   Genes: SLC7A5 or ABCA1
   Evidence: PMID 14770309, 14770310 Closed in the default model.

624. MAR05755
   asparagine [extracellular] + Na+ [extracellular] + serine [cytosol] -> asparagine [cytosol] + Na+ [cytosol] + serine [extracellular]
   Genes: SLC7A6 or SLC1A5
   Evidence: PMID 14770309, 14770310

625. MAR05597
   asparagine [cytosol] + glycine [extracellular] + Na+ [extracellular] -> asparagine [extracellular] + glycine [cytosol] + Na+ [cytosol]
   Genes: SLC7A6 or SLC7A5
   Evidence: PMID 14770309, 14770310

626. MAR05756
   asparagine [extracellular] + methionine [cytosol] + Na+ [extracellular] -> asparagine [cytosol] + methionine [extracellular] + Na+ [cytosol]
   Genes: SLC7A6
   Evidence: PMID 14770309, 14770310

627. MAR05627
   asparagine [cytosol] + glutamine [extracellular] + Na+ [extracellular] -> asparagine [extracellular] + glutamine [cytosol] + Na+ [cytosol]
   Genes: SLC7A6 or SLC1A5
   Evidence: PMID 14770309, 14770310

628. MAR05757
   asparagine [extracellular] + Na+ [extracellular] + tryptophan [cytosol] -> asparagine [cytosol] + Na+ [cytosol] + tryptophan [extracellular]
   Genes: SLC7A6
   Evidence: PMID 14770309, 14770310

629. MAR05642
   asparagine [cytosol] + Na+ [extracellular] + serine [extracellular] -> asparagine [extracellular] + Na+ [cytosol] + serine [cytosol]
   Genes: SLC7A6 or SLC1A5
   Evidence: PMID 14770309, 14770310

630. MAR05758
   asparagine [extracellular] + Na+ [extracellular] + phenylalanine [cytosol] -> asparagine [cytosol] + Na+ [cytosol] + phenylalanine [extracellular]
   Genes: SLC7A6
   Evidence: PMID 14770309, 14770310

631. MAR05657
   asparagine [cytosol] + methionine [extracellular] + Na+ [extracellular] -> asparagine [extracellular] + methionine [cytosol] + Na+ [cytosol]
   Genes: SLC7A6 or SLC7A5
   Evidence: PMID 14770309, 14770310

632. MAR05759
   asparagine [extracellular] + Na+ [extracellular] + tyrosine [cytosol] -> asparagine [cytosol] + Na+ [cytosol] + tyrosine [extracellular]
   Genes: SLC7A6
   Evidence: PMID 14770309, 14770310

633. MAR05672
   asparagine [cytosol] + Na+ [extracellular] + tryptophan [extracellular] -> asparagine [extracellular] + Na+ [cytosol] + tryptophan [cytosol]
   Genes: SLC7A6 or SLC7A5
   Evidence: PMID 14770309, 14770310

634. MAR05760
   asparagine [extracellular] + cysteine [cytosol] + Na+ [extracellular] -> asparagine [cytosol] + cysteine [extracellular] + Na+ [cytosol]
   Genes: SLC7A6 or SLC1A5
   Evidence: PMID 14770309, 14770310

635. MAR05687
   asparagine [cytosol] + Na+ [extracellular] + phenylalanine [extracellular] -> asparagine [extracellular] + Na+ [cytosol] + phenylalanine [cytosol]
   Genes: SLC7A6
   Evidence: PMID 14770309, 14770310

636. MAR05761
   asparagine [extracellular] + leucine [cytosol] + Na+ [extracellular] -> asparagine [cytosol] + leucine [extracellular] + Na+ [cytosol]
   Genes: SLC7A6
   Evidence: PMID 14770309, 14770310

637. MAR05702
   asparagine [cytosol] + Na+ [extracellular] + tyrosine [extracellular] -> asparagine [extracellular] + Na+ [cytosol] + tyrosine [cytosol]
   Genes: SLC7A6
   Evidence: PMID 14770309, 14770310

638. MAR05762
   asparagine [extracellular] + Na+ [extracellular] + proline [cytosol] -> asparagine [cytosol] + Na+ [cytosol] + proline [extracellular]
   Genes: SLC7A6
   Evidence: PMID 14770309, 14770310

639. MAR05717
   asparagine [cytosol] + cysteine [extracellular] + Na+ [extracellular] -> asparagine [extracellular] + cysteine [cytosol] + Na+ [cytosol]
   Genes: SLC7A6 or SLC1A5 or SLC1A4
   Evidence: PMID 14770309, 14770310

640. MAR05763
   asparagine [extracellular] + Na+ [extracellular] + valine [cytosol] -> asparagine [cytosol] + Na+ [cytosol] + valine [extracellular]
   Genes: SLC7A6
   Evidence: PMID 14770309, 14770310

641. MAR05732
   asparagine [cytosol] + leucine [extracellular] + Na+ [extracellular] -> asparagine [extracellular] + leucine [cytosol] + Na+ [cytosol]
   Genes: SLC7A6
   Evidence: PMID 14770309, 14770310

642. MAR05764
   asparagine [extracellular] + Na+ [extracellular] + threonine [cytosol] -> asparagine [cytosol] + Na+ [cytosol] + threonine [extracellular]
   Genes: SLC7A6 or SLC1A5
   Evidence: PMID 14770309, 14770310

643. MAR05747
   asparagine [cytosol] + Na+ [extracellular] + proline [extracellular] -> asparagine [extracellular] + Na+ [cytosol] + proline [cytosol]
   Genes: SLC7A6
   Evidence: PMID 14770309, 14770310

644. MAR05765
   asparagine [extracellular] + homoserine [cytosol] + Na+ [extracellular] -> asparagine [cytosol] + homoserine [extracellular] + Na+ [cytosol]
   Genes: SLC7A6
   Evidence: PMID 14770309, 14770310

645. MAR05778
   asparagine [cytosol] + Na+ [extracellular] + valine [extracellular] -> asparagine [extracellular] + Na+ [cytosol] + valine [cytosol]
   Genes: SLC7A6
   Evidence: PMID 14770309, 14770310

646. MAR05766
   asparagine [extracellular] + isoleucine [cytosol] + Na+ [extracellular] -> asparagine [cytosol] + isoleucine [extracellular] + Na+ [cytosol]
   Genes: SLC7A6
   Evidence: PMID 14770309, 14770310

647. MAR05793
   asparagine [cytosol] + Na+ [extracellular] + threonine [extracellular] -> asparagine [extracellular] + Na+ [cytosol] + threonine [cytosol]
   Genes: SLC7A6 or SLC1A5
   Evidence: PMID 14770309, 14770310

648. MAR05882
   asparagine [extracellular] + lysine [cytosol] + Na+ [extracellular] -> asparagine [cytosol] + lysine [extracellular] + Na+ [cytosol]
   Genes: SLC7A6
   Evidence: PMID 14770309, 14770310

649. MAR05808
   asparagine [cytosol] + homoserine [extracellular] + Na+ [extracellular] -> asparagine [extracellular] + homoserine [cytosol] + Na+ [cytosol]
   Genes: SLC7A6
   Evidence: PMID 14770309, 14770310

650. MAR05884
   asparagine [extracellular] + Na+ [extracellular] + ornithine [cytosol] -> asparagine [cytosol] + Na+ [cytosol] + ornithine [extracellular]
   Genes: SLC7A6
   Evidence: PMID 14770309, 14770310

651. MAR05823
   asparagine [cytosol] + isoleucine [extracellular] + Na+ [extracellular] -> asparagine [extracellular] + isoleucine [cytosol] + Na+ [cytosol]
   Genes: SLC7A6
   Evidence: PMID 14770309, 14770310

652. MAR05885
   asparagine [extracellular] + histidine [cytosol] + Na+ [extracellular] -> asparagine [cytosol] + histidine [extracellular] + Na+ [cytosol]
   Genes: SLC7A6
   Evidence: PMID 14770309, 14770310

653. MAR05918
   asparagine [cytosol] + lysine [extracellular] -> asparagine [extracellular] + lysine [cytosol]
   Genes: SLC7A9 and SLC7A6 and SLC3A1
   Evidence: PMID 14770309, 14770310

654. MAR05886
   asparagine [extracellular] + citrulline [cytosol] + Na+ [extracellular] -> asparagine [cytosol] + citrulline [extracellular] + Na+ [cytosol]
   Genes: SLC7A6
   Evidence: PMID 14770309, 14770310

655. MAR05950
   asparagine [cytosol] + ornithine [extracellular] -> asparagine [extracellular] + ornithine [cytosol]
   Genes: SLC7A9 and SLC7A6 and SLC3A1
   Evidence: PMID 14770309, 14770310

656. MAR06382
   asparagine [extracellular] + H+ [cytosol] + Na+ [extracellular] -> asparagine [cytosol] + H+ [extracellular] + Na+ [cytosol]
   Genes: SLC38A5 or SLC38A1 or SLC38A2 or SLC38A4 or SLC6A14
   Evidence: PMID 12845534 Closed in the default model.

657. MAR05966
   asparagine [cytosol] + histidine [extracellular] -> asparagine [extracellular] + histidine [cytosol]
   Genes: SLC7A9 and SLC7A6 and SLC3A1
   Evidence: PMID 14770309, 14770310

658. Transport of L-Asparagine by Atb0 Transporter
   asparagine [extracellular] + chloride [extracellular] + 2 Na+ [extracellular] -> asparagine [cytosol] + chloride [cytosol] + 2 Na+ [cytosol]
   Genes: SLC6A14
   Evidence: PMID 18195088 Closed in the default model.

659. MAR05982
   asparagine [cytosol] + citrulline [extracellular] -> asparagine [extracellular] + citrulline [cytosol]
   Genes: SLC7A9 and SLC7A6 and SLC3A1
   Evidence: PMID 14770309, 14770310

660. Asparagine Transport by B0At3
   asparagine [extracellular] + chloride [extracellular] + Na+ [extracellular] -> asparagine [cytosol] + chloride [cytosol] + Na+ [cytosol]
   Genes: CLTRN and SLC6A18 Closed in the default model.

661. MAR05096
   asparagine [cytosol] -> asparagine [mitochondria]
   Evidence: PMID 11452978 Closed in the default model.

662. MAR04849
   citrulline [cytosol] -> citrulline [extracellular]
   Genes: SLC7A2
   Evidence: PMID 14770310, 11004451, 15465786, 16082501, 17466261, 7718542, 10049700, 10072483, 10391915, 10574970, 11311135, 11389679, 11557028, 11564694, 11742812, 11827462, 12117417, 12824232, 14574404, 7690540, 9751058, 9759917, 12883891, 16288981, 1904693, 4424190, 6432599, 9868191 Closed in the default model.

663. MAR04995
   citrulline [extracellular] + H+ [extracellular] + ornithine [cytosol] -> citrulline [cytosol] + H+ [cytosol] + ornithine [extracellular]
   Evidence: PMID 14770309, 14770310 Closed in the default model.

664. MAR05581
   citrulline [cytosol] + lysine [extracellular] <-> citrulline [extracellular] + lysine [cytosol]
   Genes: SLC7A6 or SLC7A5
   Evidence: PMID 14770309, 14770310

665. MAR05586
   citrulline [cytosol] + histidine [extracellular] <-> citrulline [extracellular] + histidine [cytosol]
   Genes: SLC7A6 or SLC7A5
   Evidence: PMID 14770309, 14770310

666. MAR05971
   citrulline [extracellular] + glycine [cytosol] -> citrulline [cytosol] + glycine [extracellular]
   Genes: SLC7A9 and SLC7A6 and SLC3A1
   Evidence: PMID 14770309, 14770310

667. MAR05831
   citrulline [cytosol] + glycine [extracellular] + Na+ [extracellular] -> citrulline [extracellular] + glycine [cytosol] + Na+ [cytosol]
   Genes: SLC7A6
   Evidence: PMID 14770309, 14770310

668. MAR05973
   citrulline [extracellular] + glutamine [cytosol] -> citrulline [cytosol] + glutamine [extracellular]
   Genes: SLC7A9 and SLC7A6 and SLC3A1
   Evidence: PMID 14770309, 14770310

669. MAR05841
   citrulline [cytosol] + glutamine [extracellular] + Na+ [extracellular] -> citrulline [extracellular] + glutamine [cytosol] + Na+ [cytosol]
   Genes: SLC7A6
   Evidence: PMID 14770309, 14770310

Subsystem: Transport reactions